Organism: Citrobacter freundii
Category: Metabolite Pathway / Metabolic
Propagated by homology from SMP0653530

Summary:
The metabolism of 1-Acyl-sn-glycero-3-phosphoethanolamine compounds represents a tightly coordinated sequence of biosynthetic and degradative processes that connect lipid metabolism with central carbon pathways such as glycolysis. The pathway typically begins with the formation of glycerol 3-phosphate, generated through the NADPH-dependent reduction of dihydroxyacetone phosphate (DHAP) by glycerol-3-phosphate dehydrogenase, linking the lipid pathway to glycolytic intermediates. This glycerol 3-phosphate then serves as a foundational scaffold for phospholipid biosynthesis. In the first acylation step, glycerol-3-phosphate acyltransferase transfers an acyl group from a corresponding acyl-CoA (such as lauroyl-, myristoyl-, or palmitoyl-CoA) to the sn-1 position, producing a lysophosphatidic acid (LysoPA) species. A second acyl chain, typically unsaturated, is added at the sn-2 position by 1-acylglycerol-3-phosphate O-acyltransferase, forming a fully acylated phosphatidic acid (PA). This PA is then activated by CDP-diglyceride synthetase using cytidine triphosphate (CTP) to yield CDP-diacylglycerol (CDP-DG), a key intermediate in the biosynthesis of phospholipids. Through the action of phosphatidylserine synthase, L-serine is incorporated to form phosphatidylserine (PS), which is subsequently decarboxylated by phosphatidylserine decarboxylase to produce phosphatidylethanolamine (PE). This PE can then undergo N-acylation of its ethanolamine headgroup, catalyzed by phospholipase A1, which transfers an additional acyl group (often saturated) from an acyl-CoA to form 1-Acyl-sn-glycero-3-phosphoethanolamine (N-acyl-PE). At this point, the N-acyl-PE molecule may function as a membrane-associated signaling or structural lipid. However, it can also be routed back into central metabolism. Glycerophosphoryl diester phosphodiesterase hydrolyzes the compound to yield 1-acyl-sn-glycerol 3-phosphate, ethanolamine, and a proton. The liberated ethanolamine is further catabolized by ethanolamine ammonia-lyase, which converts it into acetaldehyde and ammonia. Acetaldehyde is then oxidized by acetaldehyde dehydrogenase in the presence of NAD⁺ and Coenzyme A to form acetyl-CoA, a core metabolic intermediate that feeds directly into the TCA cycle or glycolysis via the acetyl-CoA.

Pathway: 2-Acyl-sn-glycero-3-phosphoglycerol (n-C12:0) metabolism (SMP0697661)